# Cardiolipin Biosynthesis CL(i-12:0/i-21:0/i-16:0/a-25:0) (SMP0054156, PW055064)

Organism: Homo sapiens
Category: Disease

## Summary
Cardiolipin (CL) is an important component of the inner mitochondrial membrane where it constitutes about 20% of the total lipid composition. It is essential for the optimal function of numerous enzymes that are involved in mitochondrial energy metabolism. (Wikipedia) Cardiolipin biosynthesis occurs mainly in the mitochondria, but there also exists an alternative synthesis route for CDP-diacylglycerol that takes place in the endoplasmic reticulum. This second route may supplement this pathway. All membrane-localized enzymes are coloured dark green in the image. First, dihydroxyacetone phosphate (or glycerone phosphate) from glycolysis is used by the cytosolic enzyme glycerol-3-phosphate dehydrogenase [NAD(+)] to synthesize sn-glycerol 3-phosphate. Second, the mitochondrial outer membrane enzyme glycerol-3-phosphate acyltransferase esterifies an acyl-group to the sn-1 position of sn-glycerol 3-phosphate to form 1-acyl-sn-glycerol 3-phosphate (lysophosphatidic acid or LPA). Third, the enzyme 1-acyl-sn-glycerol-3-phosphate acyltransferase converts LPA into phosphatidic acid (PA or 1,2-diacyl-sn-glycerol 3-phosphate) by esterifying an acyl-group to the sn-2 position of the glycerol backbone. PA is then transferred to the inner mitochondrial membrane to continue cardiolipin synthesis. Fourth, magnesium-dependent phosphatidate cytidylyltransferase catalyzes the conversion of PA into CDP-diacylglycerol. Fifth, CDP-diacylglycerol--glycerol-3-phosphate 3-phosphatidyltransferase synthesizes phosphatidylglycerophosphate (PGP). Sixth, phosphatidylglycerophosphatase and protein-tyrosine phosphatase dephosphorylates PGP to form phosphatidylglycerol (PG). Last, cardiolipin synthase catalyzes the synthesis of cardiolipin by transferring a phosphatidyl group from a second CDP-diacylglycerol to PG. It requires a divalent metal cation cofactor. Newly synthesized cardiolipins undergo remodeling, a process carried out by the enzyme tafazzin. A mutated tafazzin gene disrupts this post-synthetic remodeling and causes Barth syndrome (BTHS), an X-linked human disease (PMID: 16973164). BTHS patients seem to lack acyl specificity and consequently, many potential cardiolipin species can exist (PMID: 16226238).

## Proteins
Phosphatidate cytidylyltransferase 2 (CDS2, O95674); Cardiolipin synthase (CRLS1, Q9UJA2); CDP-diacylglycerol--glycerol-3-phosphate 3-phosphatidyltransferase, mitochondrial (PGS1, Q32NB8); Glycerol-3-phosphate acyltransferase 1, mitochondrial (GPAM, Q9HCL2); Glycerol-3-phosphate dehydrogenase [NAD(+)], cytoplasmic (GPD1, P21695); Phosphatidylglycerophosphatase and protein-tyrosine phosphatase 1 (PTPMT1, Q8WUK0); 1-acyl-sn-glycerol-3-phosphate acyltransferase epsilon (AGPAT5, Q9NUQ2)

## Metabolites
CDP-DG(i-12:0/i-21:0); CDP-DG(i-16:0/a-25:0); CL(i-12:0/i-21:0/i-16:0/a-25:0); Coenzyme A; Cytidine monophosphate; Cytidine triphosphate; Dihydroxyacetone phosphate; Glycerol 3-phosphate; Hydrogen Ion; Isododecanoyl-CoA; Isoheneicosanoyl-CoA; LPA(i-12:0/0:0); NAD; NADH; PA(i-12:0/i-21:0); PG(i-12:0/i-21:0); PGP(i-12:0/i-21:0); Phosphate; Pyrophosphate; Water

## Steps
1. NADH + Dihydroxyacetone phosphate + Hydrogen Ion => NAD + Glycerol 3-phosphate; enzyme: Glycerol-3-phosphate dehydrogenase [NAD(+)], cytoplasmic (GPD1)
2. Isododecanoyl-CoA + Glycerol 3-phosphate => Coenzyme A + LPA(i-12:0/0:0); enzyme: Glycerol-3-phosphate acyltransferase 1, mitochondrial (GPAM)
3. LPA(i-12:0/0:0) + Isoheneicosanoyl-CoA => Coenzyme A + PA(i-12:0/i-21:0); enzyme: 1-acyl-sn-glycerol-3-phosphate acyltransferase epsilon (AGPAT5)
4. Cytidine triphosphate + PA(i-12:0/i-21:0) => CDP-DG(i-12:0/i-21:0) + Pyrophosphate; enzyme: Phosphatidate cytidylyltransferase 2 (CDS2); EC 2.7.7.41
5. CDP-DG(i-12:0/i-21:0) + Glycerol 3-phosphate => Cytidine monophosphate + PGP(i-12:0/i-21:0); enzyme: CDP-diacylglycerol--glycerol-3-phosphate 3-phosphatidyltransferase, mitochondrial (PGS1); EC 2.7.8.5
6. Water + PGP(i-12:0/i-21:0) => Phosphate + PG(i-12:0/i-21:0); enzyme: Phosphatidylglycerophosphatase and protein-tyrosine phosphatase 1 (PTPMT1)
7. CDP-DG(i-16:0/a-25:0) + PG(i-12:0/i-21:0) => Cytidine monophosphate + CL(i-12:0/i-21:0/i-16:0/a-25:0); enzyme: Cardiolipin synthase (CRLS1)

## Linked pathways
Glycolysis via Dihydroxyacetone phosphate

## References
PMID 16678169, PMID 21173190, PMID 22409430, PMID 18238778, PMID 16460752, PMID 24549054, PMID 7772607, PMID 14702039, PMID 17974005